A KEGG organism pathway
Organism: Minicystis rosea (Prokaryotes > Bacteria > Myxococcota > Minicystis)
Derived from the reference map by orthology, which does not show that the pathway is active here.

Reaction sequence 1:
(1) ADP => dADP. dADP + Thioredoxin disulfide + H2O <=> Thioredoxin + ADP (R02017, EC 1.17.4.1). Catalysed by ribonucleoside-diphosphate reductase alpha chain: A7982_08390, A7982_12928; ribonucleoside-diphosphate reductase beta chain: A7982_12929.
(2) dADP <=> dATP. ATP + dADP <=> ADP + dATP (R01137, EC 2.7.4.6). Catalysed by nucleoside-diphosphate kinase: A7982_00160.
(3) New starting compound: GDP => dGDP. dGDP + Thioredoxin disulfide + H2O <=> GDP + Thioredoxin (R02019, EC 1.17.4.1). Catalysed by ribonucleoside-diphosphate reductase alpha chain: A7982_08390, A7982_12928; ribonucleoside-diphosphate reductase beta chain: A7982_12929.
(4) dGDP <=> dGTP. ATP + dGDP <=> ADP + dGTP (R01857, EC 2.7.4.6). Catalysed by nucleoside-diphosphate kinase: A7982_00160.
(5) New starting compound: CDP => dCDP. dCDP + Thioredoxin disulfide + H2O <=> Thioredoxin + CDP (R02024, EC 1.17.4.1). Catalysed by ribonucleoside-diphosphate reductase alpha chain: A7982_08390, A7982_12928; ribonucleoside-diphosphate reductase beta chain: A7982_12929.
(6) dCDP <=> dCTP. ATP + dCDP <=> ADP + dCTP (R02326, EC 2.7.4.6). Catalysed by nucleoside-diphosphate kinase: A7982_00160.
(7) New starting compound: UDP <=> dUDP. dUDP + Thioredoxin disulfide + H2O <=> Thioredoxin + UDP (R02018, EC 1.17.4.1). Catalysed by ribonucleoside-diphosphate reductase alpha chain: A7982_08390, A7982_12928; ribonucleoside-diphosphate reductase beta chain: A7982_12929.
(8) dUDP <=> dUTP. ATP + dUDP <=> ADP + dUTP (R02331, EC 2.7.4.6). Catalysed by nucleoside-diphosphate kinase: A7982_00160.

Reaction sequence 2:
(1) IMP => Xanthosine 5'-phosphate. IMP + NAD+ + H2O <=> Xanthosine 5'-phosphate + NADH + H+ (R01130, EC 1.1.1.205). Catalysed by IMP dehydrogenase: A7982_09898.
(2) Xanthosine 5'-phosphate => GMP. ATP + Xanthosine 5'-phosphate + Ammonia <=> AMP + Diphosphate + GMP (R01230, EC 6.3.5.2). Catalysed by GMP synthase (glutamine-hydrolysing): A7982_03215, A7982_06553. Alternatively: ATP + Xanthosine 5'-phosphate + L-Glutamine + H2O <=> AMP + Diphosphate + GMP + L-Glutamate (R01231, EC 6.3.5.2). Catalysed by GMP synthase (glutamine-hydrolysing): A7982_03215, A7982_06553.
(3) GMP <=> GDP. ATP + GMP <=> ADP + GDP (R00332, EC 2.7.4.8). Catalysed by guanylate kinase: A7982_02479.
(4) GDP <=> GTP. ATP + GDP <=> ADP + GTP (R00330, EC 2.7.4.6). Catalysed by nucleoside-diphosphate kinase: A7982_00160.

Reaction sequence 3:
(1) UMP <=> UDP. ATP + UMP <=> ADP + UDP (R00158, EC 2.7.4.22). Catalysed by uridylate kinase: A7982_08404.
(2) UDP <=> UTP. ATP + UDP <=> ADP + UTP (R00156, EC 2.7.4.6). Catalysed by nucleoside-diphosphate kinase: A7982_00160.
(3) UTP => CTP. ATP + UTP + Ammonia <=> ADP + Orthophosphate + CTP (R00571, EC 6.3.4.2). Catalysed by CTP synthase: A7982_11093. Alternatively: ATP + UTP + L-Glutamine + H2O <=> ADP + Orthophosphate + CTP + L-Glutamate (R00573, EC 6.3.4.2). Catalysed by CTP synthase: A7982_11093.
(4) CTP <=> CDP. ATP + CDP <=> ADP + CTP (R00570, EC 2.7.4.6). Catalysed by nucleoside-diphosphate kinase: A7982_00160.

Reaction sequence 4:
(1) IMP => N6-(1,2-Dicarboxyethyl)-AMP. GTP + IMP + L-Aspartate <=> GDP + Orthophosphate + N6-(1,2-Dicarboxyethyl)-AMP (R01135, EC 6.3.4.4). Catalysed by adenylosuccinate synthase: A7982_10388.
(2) N6-(1,2-Dicarboxyethyl)-AMP => AMP. N6-(1,2-Dicarboxyethyl)-AMP <=> Fumarate + AMP (R01083, EC 4.3.2.2). Catalysed by adenylosuccinate lyase: A7982_09206.
(3) AMP <=> ADP. ATP + AMP <=> 2 ADP (R00127, EC 2.7.4.3). Catalysed by adenylate kinase: A7982_09505.
(4) ADP <=> ATP. ATP + NDP <=> ADP + Nucleoside triphosphate (R00331, EC 2.7.4.6). Catalysed by nucleoside-diphosphate kinase: A7982_00160.

Reaction sequence 5 (genes listed for only part of it):
(1) UDP <=> dUDP. Reaction R02018 (A7982_08390, A7982_12928, A7982_12929), as in step 7 of reaction sequence 1.
(2) dUDP <=> dUTP. Reaction R02331 (A7982_00160), as in step 8 of reaction sequence 1.
(3) dUTP => dUMP. dUTP + H2O <=> dUMP + Diphosphate (R02100, EC 3.6.1.23). Catalysed by dUTP diphosphatase: A7982_01529, A7982_13625.
(4) dUMP => dTMP. Reaction R02101 or R06613. No gene is listed for this step.
(5) dTMP => dTDP. ATP + dTMP <=> ADP + dTDP (R02094, EC 2.7.4.9). Catalysed by dTMP kinase: A7982_07064.
(6) dTDP <=> dTTP. ATP + dTDP <=> ADP + dTTP (R02093, EC 2.7.4.6). Catalysed by nucleoside-diphosphate kinase: A7982_00160.

Reaction sequence 6 (genes listed for only part of it):
(1) AMP => IMP. Reaction R00181. No gene is listed for this step.
(2) IMP => Inosine. IMP + H2O <=> Inosine + Orthophosphate (R01126, EC 3.1.3.5). Catalysed by 5'-nucleotidase: A7982_04601, A7982_06608; 5'/3'-nucleotidase: A7982_02566; 5'-nucleotidase / UDP-sugar diphosphatase: A7982_06721, A7982_09170.
(3) From the substrate of step 1: AMP => Adenosine. AMP + H2O <=> Adenosine + Orthophosphate (R00183, EC 3.1.3.5). Catalysed by 5'-nucleotidase: A7982_04601, A7982_06608; 5'/3'-nucleotidase: A7982_02566; 5'-nucleotidase / UDP-sugar diphosphatase: A7982_06721, A7982_09170.
(4) Adenosine => Inosine. Adenosine + H2O <=> Inosine + Ammonia (R01560, EC 3.5.4.4). Catalysed by adenosine deaminase: A7982_04932, A7982_09424; purine-nucleoside/S-methyl-5'-thioadenosine phosphorylase / adenosine deaminase: A7982_10077.
(5) Inosine <=> Hypoxanthine. Inosine + Orthophosphate <=> Hypoxanthine + alpha-D-Ribose 1-phosphate (R01863, EC 2.4.2.1). Catalysed by purine-nucleoside phosphorylase: A7982_07637; purine-nucleoside phosphorylase: A7982_01477; purine-nucleoside/S-methyl-5'-thioadenosine phosphorylase / adenosine deaminase: A7982_10077.
(6) Hypoxanthine => Xanthine. Hypoxanthine + NAD+ + H2O <=> Xanthine + NADH + H+ (R01768, EC 1.17.1.4). Catalysed by xanthine dehydrogenase large subunit: A7982_12508.
(7) Xanthine => Urate. Xanthine + NAD+ + H2O <=> Urate + NADH + H+ (R02103, EC 1.17.1.4). Catalysed by xanthine dehydrogenase large subunit: A7982_12508.

Reaction sequence 7:
(1) GMP => Guanosine. GMP + H2O <=> Guanosine + Orthophosphate (R01227, EC 3.1.3.5). Catalysed by 5'-nucleotidase: A7982_04601, A7982_06608; 5'/3'-nucleotidase: A7982_02566; 5'-nucleotidase / UDP-sugar diphosphatase: A7982_06721, A7982_09170.
(2) Guanosine <=> Guanine. Guanosine + Orthophosphate <=> Guanine + alpha-D-Ribose 1-phosphate (R02147, EC 2.4.2.1). Catalysed by purine-nucleoside phosphorylase: A7982_07637; purine-nucleoside phosphorylase: A7982_01477; purine-nucleoside/S-methyl-5'-thioadenosine phosphorylase / adenosine deaminase: A7982_10077.
(3) Guanine => Xanthine. Guanine + H2O <=> Xanthine + Ammonia (R01676, EC 3.5.4.3). Catalysed by guanine deaminase: A7982_05867.
(4) Xanthine => Urate. Reaction R02103 (A7982_12508), as in step 7 of reaction sequence 6.

Further reactions:
Adenine <=> AMP. AMP + Diphosphate <=> Adenine + 5-Phospho-alpha-D-ribose 1-diphosphate (R00190, EC 2.4.2.7). Catalysed by adenine phosphoribosyltransferase: A7982_02565.
Hypoxanthine => IMP. IMP + Diphosphate <=> Hypoxanthine + 5-Phospho-alpha-D-ribose 1-diphosphate (R01132, EC 2.4.2.8). Catalysed by hypoxanthine phosphoribosyltransferase: A7982_09029.
GMP => IMP. IMP + Ammonia + NADP+ <=> GMP + NADPH + H+ (R01134, EC 1.7.1.7). Catalysed by GMP reductase: A7982_02751.
dGMP => Deoxyguanosine. dGMP + H2O <=> Deoxyguanosine + Orthophosphate (R01968, EC 3.1.3.5). Catalysed by 5'-nucleotidase: A7982_04601, A7982_06608; 5'/3'-nucleotidase: A7982_02566; 5'-nucleotidase / UDP-sugar diphosphatase: A7982_06721, A7982_09170.
Deoxyguanosine <=> Guanine. Deoxyguanosine + Orthophosphate <=> Guanine + 2-Deoxy-D-ribose 1-phosphate (R01969, EC 2.4.2.1). Catalysed by purine-nucleoside phosphorylase: A7982_07637; purine-nucleoside phosphorylase: A7982_01477.
Guanine => GMP. GMP + Diphosphate <=> Guanine + 5-Phospho-alpha-D-ribose 1-diphosphate (R01229, EC 2.4.2.8). Catalysed by hypoxanthine phosphoribosyltransferase: A7982_09029.
dGMP <=> dGDP. ATP + dGMP <=> ADP + dGDP (R02090, EC 2.7.4.8). Catalysed by guanylate kinase: A7982_02479.
Uracil => UMP. UMP + Diphosphate <=> Uracil + 5-Phospho-alpha-D-ribose 1-diphosphate (R00966, EC 2.4.2.9). Catalysed by uracil phosphoribosyltransferase: A7982_05657; pyrimidine operon attenuation protein / uracil phosphoribosyltransferase: A7982_02975.
UMP => Uridine. UMP + H2O <=> Uridine + Orthophosphate (R00963, EC 3.1.3.5). Catalysed by 5'-nucleotidase: A7982_04601, A7982_06608; 5'/3'-nucleotidase: A7982_02566; 5'-nucleotidase / UDP-sugar diphosphatase: A7982_06721, A7982_09170.
Uridine => UMP. ATP + Uridine <=> ADP + UMP (R00964, EC 2.7.1.48). Catalysed by uridine kinase: A7982_08594.
Uridine => UMP. GTP + Uridine <=> GDP + UMP (R00968, EC 2.7.1.48). Catalysed by uridine kinase: A7982_08594.
Uridine <=> Uracil. Uridine + Orthophosphate <=> Uracil + alpha-D-Ribose 1-phosphate (R01876, EC 2.4.2.2). Catalysed by pyrimidine-nucleoside phosphorylase: A7982_01115.
CMP => Cytidine. CMP + H2O <=> Cytidine + Orthophosphate (R00511, EC 3.1.3.5). Catalysed by 5'-nucleotidase: A7982_04601, A7982_06608; 5'/3'-nucleotidase: A7982_02566; 5'-nucleotidase / UDP-sugar diphosphatase: A7982_06721, A7982_09170.
Cytidine => CMP. ATP + Cytidine <=> ADP + CMP (R00513, EC 2.7.1.48). Catalysed by uridine kinase: A7982_08594.
CMP <=> CDP. ATP + CMP <=> ADP + CDP (R00512, EC 2.7.4.25). Catalysed by CMP/dCMP kinase: A7982_12694.
Cytidine => CMP. GTP + Cytidine <=> GDP + CMP (R00517, EC 2.7.1.48). Catalysed by uridine kinase: A7982_08594.
Cytidine => Uridine. Cytidine + H2O <=> Uridine + Ammonia (R01878, EC 3.5.4.5). Catalysed by cytidine deaminase: A7982_07638.
Cytidine <=> Cytosine. Cytidine + Orthophosphate <=> Cytosine + alpha-D-Ribose 1-phosphate (R02296, EC 2.4.2.2). Catalysed by pyrimidine-nucleoside phosphorylase: A7982_01115.
dCMP => dUMP. dCMP + H2O <=> dUMP + Ammonia (R01663, EC 3.5.4.12). Catalysed by dCMP deaminase: A7982_10045.
dUMP => dUDP. ATP + dUMP <=> ADP + dUDP (R02098, EC 2.7.4.9). Catalysed by dTMP kinase: A7982_07064.
dUMP => Deoxyuridine. dUMP + H2O <=> Deoxyuridine + Orthophosphate (R02102, EC 3.1.3.5). Catalysed by 5'-nucleotidase: A7982_04601, A7982_06608; 5'/3'-nucleotidase: A7982_02566; 5'-nucleotidase / UDP-sugar diphosphatase: A7982_06721, A7982_09170.
Deoxyuridine => dUMP. ATP + Deoxyuridine <=> ADP + dUMP (R02099, EC 2.7.1.21). Catalysed by thymidine kinase: A7982_09473.
dCMP => Deoxycytidine. dCMP + H2O <=> Deoxycytidine + Orthophosphate (R01664, EC 3.1.3.5). Catalysed by 5'-nucleotidase: A7982_04601, A7982_06608; 5'/3'-nucleotidase: A7982_02566; 5'-nucleotidase / UDP-sugar diphosphatase: A7982_06721, A7982_09170.
Deoxycytidine => dCMP. ATP + Deoxycytidine <=> ADP + dCMP (R01666, EC 2.7.1.74). Catalysed by deoxyadenosine/deoxycytidine kinase: A7982_07736.
dCMP <=> dCDP. ATP + dCMP <=> ADP + dCDP (R01665, EC 2.7.4.25). Catalysed by CMP/dCMP kinase: A7982_12694.
Deoxycytidine => Deoxyuridine. Deoxycytidine + H2O <=> Deoxyuridine + Ammonia (R02485, EC 3.5.4.5). Catalysed by cytidine deaminase: A7982_07638.
dTMP => Thymidine. dTMP + H2O <=> Thymidine + Orthophosphate (R01569, EC 3.1.3.5). Catalysed by 5'-nucleotidase: A7982_04601, A7982_06608; 5'/3'-nucleotidase: A7982_02566; 5'-nucleotidase / UDP-sugar diphosphatase: A7982_06721, A7982_09170.
Thymidine => dTMP. ATP + Thymidine <=> ADP + dTMP (R01567, EC 2.7.1.21). Catalysed by thymidine kinase: A7982_09473.
Thymidine <=> Thymine. Thymidine + Orthophosphate <=> Thymine + 2-Deoxy-D-ribose 1-phosphate (R01570, EC 2.4.2.2). Catalysed by pyrimidine-nucleoside phosphorylase: A7982_01115.
dTTP => dTMP. dTTP + H2O <=> dTMP + Diphosphate (R11323, EC 3.6.1.9, 3.6.1.-). Catalysed by nucleoside triphosphate diphosphatase: A7982_06737; nucleoside triphosphate pyrophosphatase: A7982_12205.
Adenosine <=> Adenine. Adenosine + Orthophosphate <=> Adenine + alpha-D-Ribose 1-phosphate (R01561, EC 2.4.2.1). Catalysed by purine-nucleoside phosphorylase: A7982_07637; purine-nucleoside phosphorylase: A7982_01477; purine-nucleoside/S-methyl-5'-thioadenosine phosphorylase / adenosine deaminase: A7982_10077.
Xanthine => Xanthosine 5'-phosphate. Xanthosine 5'-phosphate + Diphosphate <=> Xanthine + 5-Phospho-alpha-D-ribose 1-diphosphate (R02142, EC 2.4.2.8). Catalysed by hypoxanthine phosphoribosyltransferase: A7982_09029.
Xanthosine 5'-phosphate => Xanthosine. Xanthosine 5'-phosphate + H2O <=> Xanthosine + Orthophosphate (R02719, EC 3.1.3.5). Catalysed by 5'-nucleotidase: A7982_04601, A7982_06608; 5'/3'-nucleotidase: A7982_02566; 5'-nucleotidase / UDP-sugar diphosphatase: A7982_06721, A7982_09170.
Xanthosine <=> Xanthine. Xanthosine + Orthophosphate <=> Xanthine + alpha-D-Ribose 1-phosphate (R02297, EC 2.4.2.1). Catalysed by purine-nucleoside phosphorylase: A7982_07637; purine-nucleoside phosphorylase: A7982_01477.
ATP => AMP. ATP + H2O <=> AMP + Diphosphate (R00087, EC 3.6.1.9). Catalysed by nucleoside triphosphate diphosphatase: A7982_06737.
GTP => GMP. GTP + H2O <=> GMP + Diphosphate (R00426, EC 3.6.1.9). Catalysed by nucleoside triphosphate diphosphatase: A7982_06737.
UTP => UMP. UTP + H2O <=> UMP + Diphosphate (R00662, EC 3.6.1.9, 3.6.1.-). Catalysed by nucleoside triphosphate diphosphatase: A7982_06737; nucleoside triphosphate pyrophosphatase: A7982_12205.
CTP => CMP. CTP + H2O <=> CMP + Diphosphate (R00515, EC 3.6.1.9, 3.6.1.-). Catalysed by nucleoside triphosphate diphosphatase: A7982_06737; nucleoside triphosphate pyrophosphatase: A7982_12205.
XTP => Xanthosine 5'-phosphate. XTP + H2O <=> Xanthosine 5'-phosphate + Diphosphate (R02720, EC 3.6.1.66). Catalysed by XTP/dITP diphosphohydrolase: A7982_09789.
dIDP <=> dITP. ATP + dIDP <=> ADP + dITP (R03530, EC 2.7.4.6). Catalysed by nucleoside-diphosphate kinase: A7982_00160.
dITP => 2'-Deoxyinosine 5'-phosphate. dITP + H2O <=> 2'-Deoxyinosine 5'-phosphate + Diphosphate (R03531, EC 3.6.1.66). Catalysed by XTP/dITP diphosphohydrolase: A7982_09789.
2'-Deoxyinosine 5'-phosphate => Deoxyinosine. 2'-Deoxyinosine 5'-phosphate + H2O <=> Deoxyinosine + Orthophosphate (R12958, EC 3.1.3.5). Catalysed by 5'-nucleotidase: A7982_04601, A7982_06608; 5'/3'-nucleotidase: A7982_02566; 5'-nucleotidase / UDP-sugar diphosphatase: A7982_06721, A7982_09170.
Deoxyinosine <=> Hypoxanthine. Deoxyinosine + Orthophosphate <=> Hypoxanthine + 2-Deoxy-D-ribose 1-phosphate (R02748, EC 2.4.2.1). Catalysed by purine-nucleoside phosphorylase: A7982_07637; purine-nucleoside phosphorylase: A7982_01477.
IDP <=> ITP. ATP + IDP <=> ADP + ITP (R00722, EC 2.7.4.6). Catalysed by nucleoside-diphosphate kinase: A7982_00160.
dAMP <=> dADP. ATP + dAMP <=> ADP + dADP (R01547, EC 2.7.4.3). Catalysed by adenylate kinase: A7982_09505.
dAMP => Deoxyadenosine. dAMP + H2O <=> Deoxyadenosine + Orthophosphate (R02088, EC 3.1.3.5). Catalysed by 5'-nucleotidase: A7982_04601, A7982_06608; 5'/3'-nucleotidase: A7982_02566; 5'-nucleotidase / UDP-sugar diphosphatase: A7982_06721, A7982_09170.
Deoxyadenosine => dAMP. ATP + Deoxyadenosine <=> ADP + dAMP (R02089, EC 2.7.1.76). Catalysed by deoxyadenosine/deoxycytidine kinase: A7982_07736.
Deoxyadenosine => Deoxyinosine. Deoxyadenosine + H2O <=> Deoxyinosine + Ammonia (R02556, EC 3.5.4.4). Catalysed by adenosine deaminase: A7982_04932, A7982_09424.
Deoxyadenosine <=> Adenine. Deoxyadenosine + Orthophosphate <=> Adenine + 2-Deoxy-D-ribose 1-phosphate (R02557, EC 2.4.2.1). Catalysed by purine-nucleoside phosphorylase: A7982_07637; purine-nucleoside phosphorylase: A7982_01477.

This pathway is Nucleotide metabolism - Minicystis rosea.
KEGG pathway mrm01232
Class: Pathway map

Modules complete in this genome:
Adenine ribonucleotide biosynthesis, IMP => ADP,ATP (M00049)
Guanine ribonucleotide biosynthesis, IMP => GDP,GTP (M00050)
Pyrimidine ribonucleotide biosynthesis, UMP => UDP/UTP,CDP/CTP (M00052)
Deoxyribonucleotide biosynthesis, ADP/GDP/CDP/UDP => dATP/dGTP/dCTP/dUTP (M00053)
